1260223.3 (emmamglass/Bacterial_Pathogens_GENRE_Database): Phenylalanine metabolism
Organism: Chlamydia trachomatis IU888
4 reactions and 4 genes.
The model file names no subsystems; reactions are grouped by the subsystem or pathway that their identifiers have in BiGG, VMH, KEGG or MetaCyc, so a group may be only a fragment of its pathway.
Identifiers like lagg:B0E33_10030 are KEGG genes, often of other species, which seem to stand in for this genome's matching genes.

reaction | equation | compartment | EC | gene rule | PMID
rxn32389_c: 2-phenylacetamide amidohydrolase | 2-Phenylacetamide + H2O + H+ <-> PACT + NH3 | cytosol | 3.5.1.4 | lagg:B0E33_10030 or vei:Veis_0353 | -
rxn38254_c: Phenylalanine Transaminase | Phenylpyruvate + L-Glutamate <-> L-Phenylalanine + 2-Oxoglutarate | cytosol | 2.6.1.1, 2.6.1.5, 2.6.1.57 | ctg:E11023_03360 | -
rxn04601_c: 3-(3-Hydroxyphenyl)Propanoate,Nadh:Oxygen Oxidoreductase (2-Hydroxylating) | Dihydro-3-coumaric acid + NADH + O2 + H+ -> 2,3-Dihydroxyphenylpropanoate + H2O + NAD | cytosol | 1.14.13.127 | bgz:XH91_03390 | -
rxn04602_c: (2E)-3-(3-Hydroxyphenyl)Prop-2-Enoate,Nadh:Oxygen Oxidoreductase (2-Hydroxylating) | 3-Coumaric acid + NADH + O2 + H+ -> 2,3-dihydroxicinnamic acid + H2O + NAD | cytosol | 1.14.13.127 | bgz:XH91_03390 | -